One subsystem of Result_A_niger_iMA871 (ankueken/SCC), a genome-scale metabolic model of an organism or community that the file does not name: 44 reactions and 1 gene.

1. [ACP]acetyltransferase
   CoA + Butanoyl-[acp] => Acyl-carrier protein + Butanoyl-CoA
   Genes: g43740

2. [ACP]acetyltransferase
   Acyl-carrier protein + Butanoyl-CoA => CoA + Butanoyl-[acp]
   Genes: g43740

3. [ACP]acetyltransferase
   CoA + Butanoyl-[acp] => Acyl-carrier protein + Butanoyl-CoA

4. [ACP]acetyltransferase
   Octadecadienoyl-CoA + Acyl-carrier protein => Octadecadienoyl-[acp] + CoA
   Genes: g43740

5. [ACP]acetyltransferase
   Octadecadienoyl-[acp] + CoA => Octadecadienoyl-CoA + Acyl-carrier protein
   Genes: g43740

6. [ACP]acetyltransferase
   Octadecatrienoyl-CoA + Acyl-carrier protein => CoA + Octadecatrienoyl-[acp]
   Genes: g43740

7. [ACP]acetyltransferase
   CoA + Octadecatrienoyl-[acp] => Octadecatrienoyl-CoA + Acyl-carrier protein
   Genes: g43740

8. [ACP]acetyltransferase
   Nonadecanoyl-CoA + Acyl-carrier protein => Nonadecanoyl-[acp] + CoA
   Genes: g43740

9. [ACP]acetyltransferase
   Nonadecanoyl-[acp] + CoA => Nonadecanoyl-CoA + Acyl-carrier protein
   Genes: g43740

10. [ACP]acetyltransferase
   Nonadecenoyl-CoA + Acyl-carrier protein => CoA + Nonadecenoyl-[acp]
   Genes: g43740

11. [ACP]acetyltransferase
   CoA + Nonadecenoyl-[acp] => Nonadecenoyl-CoA + Acyl-carrier protein
   Genes: g43740

12. [ACP]acetyltransferase
   Heptadecanoyl-CoA + Acyl-carrier protein => CoA + Heptadecanoyl-[acp]
   Genes: g43740

13. [ACP]acetyltransferase
   CoA + Heptadecanoyl-[acp] => Heptadecanoyl-CoA + Acyl-carrier protein
   Genes: g43740

14. [ACP]acetyltransferase
   Heptadecenoyl-CoA + Acyl-carrier protein => Heptadecenoyl-[acp] + CoA
   Genes: g43740

15. [ACP]acetyltransferase
   Heptadecenoyl-[acp] + CoA => Heptadecenoyl-CoA + Acyl-carrier protein
   Genes: g43740

16. [ACP]acetyltransferase
   Octadecanoyl-CoA + Acyl-carrier protein => CoA + Octadecanoyl-[acp]
   Genes: g43740

17. [ACP]acetyltransferase
   CoA + Octadecanoyl-[acp] => Octadecanoyl-CoA + Acyl-carrier protein
   Genes: g43740

18. [ACP]acetyltransferase
   Octadecenoyl-CoA + Acyl-carrier protein => CoA + Octadecenoyl-[acp]
   Genes: g43740

19. [ACP]acetyltransferase
   CoA + Octadecenoyl-[acp] => Octadecenoyl-CoA + Acyl-carrier protein
   Genes: g43740

20. [ACP]acetyltransferase
   Acyl-carrier protein + Hexadecadienoyl-CoA => CoA + Hexadecadienoyl-[acp]
   Genes: g43740

21. [ACP]acetyltransferase
   CoA + Hexadecadienoyl-[acp] => Acyl-carrier protein + Hexadecadienoyl-CoA
   Genes: g43740

22. [ACP]acetyltransferase
   Nonadecadienoyl-CoA + Acyl-carrier protein => CoA + Nonadecadienoyl-[acp]
   Genes: g43740

23. [ACP]acetyltransferase
   CoA + Nonadecadienoyl-[acp] => Nonadecadienoyl-CoA + Acyl-carrier protein
   Genes: g43740

24. [ACP]acetyltransferase
   Tetradecenoyl-CoA + Acyl-carrier protein => Tetradecenoyl-[acp] + CoA
   Genes: g43740

25. [ACP]acetyltransferase
   Tetradecenoyl-[acp] + CoA => Tetradecenoyl-CoA + Acyl-carrier protein
   Genes: g43740

26. [ACP]acetyltransferase
   Pentadecanoyl-CoA + Acyl-carrier protein => CoA + Pentadecanoyl-[acp]
   Genes: g43740

27. [ACP]acetyltransferase
   CoA + Pentadecanoyl-[acp] => Pentadecanoyl-CoA + Acyl-carrier protein
   Genes: g43740

28. [ACP]acetyltransferase
   Dodecanoyl-CoA + Acyl-carrier protein => CoA + Dodecanoyl-[acp]
   Genes: g43740

29. [ACP]acetyltransferase
   CoA + Dodecanoyl-[acp] => Dodecanoyl-CoA + Acyl-carrier protein
   Genes: g43740

30. [ACP]acetyltransferase
   Tetradecanoyl-CoA + Acyl-carrier protein => CoA + Tetradecanoyl-[acp]
   Genes: g43740

31. [ACP]acetyltransferase
   CoA + Tetradecanoyl-[acp] => Tetradecanoyl-CoA + Acyl-carrier protein
   Genes: g43740

32. [ACP]acetyltransferase
   Octanoyl-CoA + Acyl-carrier protein => CoA + Octanoyl-[acp]
   Genes: g43740

33. [ACP]acetyltransferase
   CoA + Octanoyl-[acp] => Octanoyl-CoA + Acyl-carrier protein
   Genes: g43740

34. [ACP]acetyltransferase
   Decanoyl-CoA + Acyl-carrier protein => Decanoyl-[acp] + CoA
   Genes: g43740

35. [ACP]acetyltransferase
   Decanoyl-[acp] + CoA => Decanoyl-CoA + Acyl-carrier protein
   Genes: g43740

36. [ACP]acetyltransferase
   Acyl-carrier protein + Butanoyl-CoA => CoA + Butanoyl-[acp]

37. [ACP]acetyltransferase
   Hexanoyl-CoA + Acyl-carrier protein => Hexanoyl-[acp] + CoA
   Genes: g43740

38. [ACP]acetyltransferase
   Hexanoyl-[acp] + CoA => Hexanoyl-CoA + Acyl-carrier protein
   Genes: g43740

39. [ACP]acetyltransferase
   Hexadecenoyl-CoA + Acyl-carrier protein => CoA + Hexadecenoyl-[acp]
   Genes: g43740

40. [ACP]acetyltransferase
   CoA + Hexadecenoyl-[acp] => Hexadecenoyl-CoA + Acyl-carrier protein
   Genes: g43740

41. [ACP]acetyltransferase
   Acyl-carrier protein + Hexadecanoyl-CoA => CoA + Hexadecanoyl-[acp]
   Genes: g43740

42. [ACP]acetyltransferase
   CoA + Hexadecanoyl-[acp] => Acyl-carrier protein + Hexadecanoyl-CoA
   Genes: g43740

43. [ACP]acetyltransferase
   Eicosanoyl-CoA + Acyl-carrier protein => CoA + Eicosanoyl-[acp]
   Genes: g43740

44. [ACP]acetyltransferase
   CoA + Eicosanoyl-[acp] => Eicosanoyl-CoA + Acyl-carrier protein
   Genes: g43740

Subsystem: Transfer of ACP-Acyls to COA for transport and biosynthesis